Organism: Saccharomyces cerevisiae S288C
Source: YMDB

Reactions of these enzymes among the pathway's metabolites
1. PA(12:0/15:1(9Z)) + Hydrogen Ion + Cytidine triphosphate => Pyrophosphate + CDP-DG(12:0/15:1(9Z)); enzyme: Phosphatidate cytidylyltransferase (CDS1), Phosphatidate cytidylyltransferase, mitochondrial (TAM41)
2. CDP-DG(12:0/15:1(9Z)) + Glycerol 3-phosphate => PGP(16:0/16:0) + Hydrogen Ion + Cytidine monophosphate; enzyme: CDP-diacylglycerol--glycerol-3-phosphate 3-phosphatidyltransferase (PGS1)
3. PGP(16:0/16:0) + water => phosphate + PG(16:0/16:0); enzyme: Phosphatidylglycerophosphatase GEP4, mitochondrial (GEP4)
4. PG(16:0/16:0) + CDP-DG(15:1(9Z)/24:1(11Z)) => Cytidine monophosphate + Hydrogen Ion + CL(12:0/15:1(9Z)/15:1(9Z)/24:1(11Z)); enzyme: Cardiolipin synthase (CRD1)
5. CL(12:0/15:1(9Z)/15:1(9Z)/24:1(11Z)) => 1-MLCL(0:0/12:0/15:1(9Z)/15:1(9Z)); enzyme: Cld1p (N1P9W4)
6. 2-MLCL(12:0/15:1(9Z)/15:1(9Z)/0:0) => CL(12:0/15:1(9Z)/15:1(9Z)/24:1(11Z)); enzyme: Taz1p (N1NWI7)

Proteins
Probable 1-acyl-sn-glycerol-3-phosphate acyltransferase (SLC1, YDL052C, P33333); Glycerol-3-phosphate O-acyltransferase 1 (GPT1, YBL011W, P32784); Glycerol-3-phosphate O-acyltransferase 2 (GPT2, YKR067W, P36148); Lysophospholipid acyltransferase (ALE1, YOR175C, Q08548); CDP-diacylglycerol--glycerol-3-phosphate 3-phosphatidyltransferase (PGS1, YCL004W, P25578); Phosphatidate cytidylyltransferase (CDS1, YBR029C, P38221); Cardiolipin synthase (CRD1, YDL142C, Q07560); Lipase 5 (TGL5, YOR081C, Q12043); Lipase 4 (TGL4, YKR089C, P36165); Phosphatidylglycerophosphatase GEP4, mitochondrial (GEP4, YHR100C, P38812); Taz1p (N1NWI7); Cld1p (N1P9W4); Mitochondrial distribution and morphology protein 35 (MDM35, YKL053C-A, O60200); Mitochondrial distribution and morphology protein 10 (MDM10, YAL010C, P18409); Maintenance of mitochondrial morphology protein 1 (MMM1, YLL006W, P41800); Mitochondrial distribution and morphology protein 34 (MDM34, YGL219C, P53083); Phosphatidate cytidylyltransferase, mitochondrial (TAM41, YGR046W, P53230); Protein UPS1, mitochondrial (UPS1, YLR193C, Q05776); Lysophosphatidic acid:oleoyl-CoA acyltransferase 1 (LOA1, YPR139C, Q06508); Mitochondrial distribution and morphology protein 12 (MDM12, YOL009C, Q92328)

Metabolites
Coenzyme A; Glycerol 3-phosphate; Pyrophosphate; LPA(16:0/0:0); Cytidine triphosphate; Palmityl-CoA; Dihydroxyacetone phosphate; Cytidine monophosphate; NADPH; NADP; hexadec-2-enoyl-CoA; palmitoyl-CoA; hydron; water; phosphate; PA(16:0/16:1(9Z)); CL(12:0/15:1(9Z)/15:1(9Z)/24:1(11Z)); 1-MLCL(0:0/12:0/15:1(9Z)/15:1(9Z)); 2-MLCL(12:0/15:1(9Z)/15:1(9Z)/0:0); CDP-DG(12:0/15:1(9Z)); CDP-DG(15:1(9Z)/24:1(11Z)); PA(12:0/15:1(9Z)); PGP(16:0/16:0); PG(16:0/16:0); Glycerone phosphate

Pathway: Cardiolipin Biosynthesis CL(12:0/15:1(9Z)/15:1(9Z)/24:1(11Z)) (PW007071)